MetaCyc:superoxide radicals degradation in Arabidopsis thaliana
Subsystem of Model Exported from COBRA Toolbox (emilpaulitz/PCM), a genome-scale metabolic model of Arabidopsis thaliana. It holds 4 reactions and 2 genes.

reaction | equation | compartment | EC | gene rule | PMID
R00275_EXP_1: superoxide:superoxide oxidoreductase | 2 H+, proton + 2 Superoxide + 6.17889e-05 prot_O78310 => O2, oxygen + Hydrogen peroxide | chloroplast | 1.15.1.1 | CSD2 | -
R00275_REV_EXP_1: superoxide:superoxide oxidoreductase (reversible) | O2, oxygen + Hydrogen peroxide + 6.17889e-05 prot_O78310 => 2 H+, proton + 2 Superoxide | chloroplast | 1.15.1.1 | CSD2 | -
R00275_EXP_2: superoxide:superoxide oxidoreductase | 2 H+, proton + 2 Superoxide + 8.43333e-05 prot_Q9FMX0 => O2, oxygen + Hydrogen peroxide | chloroplast | 1.15.1.1 | FSD3 | -
R00275_REV_EXP_2: superoxide:superoxide oxidoreductase (reversible) | O2, oxygen + Hydrogen peroxide + 8.43333e-05 prot_Q9FMX0 => 2 H+, proton + 2 Superoxide | chloroplast | 1.15.1.1 | FSD3 | -

Genes: CSD2, FSD3